One subsystem of Lactobacillus_SEED_model (SystemsBioinformatics/pub-data), a genome-scale metabolic model of Lactiplantibacillus plantarum WCFS1: 115 reactions and 148 genes.
The model file names no subsystems; reactions are grouped by the subsystem or pathway that their identifiers have in BiGG, VMH, KEGG or MetaCyc, so a group may be only a fragment of its pathway.

reaction | equation | compartment | EC | gene rule | PMID
nitrite transport in via proton symport reversible | H+ [extracellular_0] + Nitrite [extracellular_0] <-> H+ [cytosol_0] + Nitrite [cytosol_0] | several | - | lp_1481 | -
Nitrate reductase Menaquinol 8 periplasm | 2 H+ [cytosol_0] + Menaquinol 8 [cytosol_0] + Nitrate [cytosol_0] <-> H2O [cytosol_0] + 2 H+ [extracellular_0] + Nitrite [cytosol_0] + Menaquinone 8 [cytosol_0] | several | - | lp_1500 and lp_1497 and lp_1498 and lp_1499 | -
NADH dehydrogenase menaquinone 8 2 protons | 3 H+ [cytosol_0] + NADH [cytosol_0] + Menaquinone 8 [cytosol_0] -> NAD [cytosol_0] + 2 H+ [extracellular_0] + Menaquinol 8 [cytosol_0] | several | 1.6.5.3 | lp_1350 | -
cytochrome oxidase bd menaquinol 8 2 protons periplasm | 2 H+ [cytosol_0] + 0.5 O2 [cytosol_0] + Menaquinol 8 [cytosol_0] -> H2O [cytosol_0] + 2 H+ [extracellular_0] + Menaquinone 8 [cytosol_0] | several | - | lp_1125 or lp_1126 | -
hydrogenase ubiquinone 8 2 protons periplasm | 2 H+ [cytosol_0] + H2 [cytosol_0] + Ubiquinone-8 [cytosol_0] -> 2 H+ [extracellular_0] + Ubiquinol-8 [cytosol_0] | several | 1.18.99.1 | unknown genes and lp_1125 and unknown genes | -
L methionine R oxide transport via ABC system | ATP [cytosol_0] + H2O [cytosol_0] + L-methionine R-oxide [extracellular_0] -> H+ [cytosol_0] + ADP [cytosol_0] + Phosphate [cytosol_0] + L-methionine R-oxide [cytosol_0] | several | - | (lp_1745 or lp_2351) and unknown gene and (lp_2350 or lp_1746) | -
Lead Pb plus 2 ABC transporter | ATP [cytosol_0] + H2O [cytosol_0] + Pb [cytosol_0] -> H+ [cytosol_0] + ADP [cytosol_0] + Phosphate [cytosol_0] + Pb [extracellular_0] | several | - | lp_3055 or lp_3327 or lp_3363 | -
TRANS RXNBWI 115637cemaizeexpGLY | H+ [extracellular_0] + Glycine [extracellular_0] <-> H+ [cytosol_0] + Glycine [cytosol_0] | several | 2.A.3.1.- | lp_3339 or lp_2240 or lp_1811 | -
oligopeptide transporting ATPase | ATP [cytosol_0] + H2O [cytosol_0] + L-alanylglycine [extracellular_0] -> H+ [cytosol_0] + ADP [cytosol_0] + Phosphate [cytosol_0] + L-alanylglycine [cytosol_0] | several | 3.6.3.23, 3.A.1.5.- | lp_1265 or lp_1263 or lp_1264 or (lp_0200 or lp_0018 or lp_0092 or lp_0201 or lp_0783 or lp_3686 or lp_1261) | -
Dipeptide transport via ABC system ala thr | ATP [cytosol_0] + H2O [cytosol_0] + ala-L-Thr-L [extracellular_0] -> H+ [cytosol_0] + ADP [cytosol_0] + Phosphate [cytosol_0] + ala-L-Thr-L [cytosol_0] | several | 3.A.1.5.- | lp_1265 or lp_1263 or lp_1264 or (lp_0200 or lp_0092 or lp_0018 or lp_0201 or lp_1261 or lp_3686 or lp_0783) | -
Dipeptide transport via ABC system ala glu | ATP [cytosol_0] + H2O [cytosol_0] + ala-L-glu-L [extracellular_0] -> H+ [cytosol_0] + ADP [cytosol_0] + Phosphate [cytosol_0] + ala-L-glu-L [cytosol_0] | several | 3.A.1.5.- | lp_1265 or lp_1263 or lp_1264 or (lp_0201 or lp_0783 or lp_3686 or lp_1261 or lp_0200 or lp_0018 or lp_0092) | -
salicin transport via PEP Pyr PTS | Phosphoenolpyruvate [cytosol_0] + Salicin [extracellular_0] <-> Pyruvate [cytosol_0] + Salicin-6P [cytosol_0] | several | - | (lp_3513 or lp_3527 or lp_0905 or lp_0886 or lp_3133 or lp_1399 or lp_3229) and lp_1274 and (lp_3133 or lp_3527 or lp_3513 or lp_0886 or lp_0905) and unknown gene and (lp_3229 or lp_3133 or lp_0886 or lp_0905 or lp_3527 or lp_3513) | -
D glucosamine transport via PEP Pyr PTS | Phosphoenolpyruvate [cytosol_0] + GLUM [extracellular_0] <-> Pyruvate [cytosol_0] + D-Glucosamine phosphate [cytosol_0] | several | - | lp_1274 and unknown gene | -
D fructose transport via PEP Pyr PTS | Phosphoenolpyruvate [cytosol_0] + D-Fructose [extracellular_0] <-> Pyruvate [cytosol_0] + D-fructose-1-phosphate [cytosol_0] | several | - | lp_2097 and unknown gene and lp_1274 and (lp_2097 or lp_3518) and (lp_2097 or lp_3518) | -
mannitol transport via PEP Pyr PTS | Phosphoenolpyruvate [cytosol_0] + D-Mannitol [extracellular_0] <-> Pyruvate [cytosol_0] + D-mannitol-1-phosphate [cytosol_0] | several | - | unknown gene and lp_0230 and lp_0232 and lp_1274 and lp_0230 | -
maltose transport via PEP Pyr PTS | Phosphoenolpyruvate [cytosol_0] + Maltose [extracellular_0] <-> Pyruvate [cytosol_0] + maltose-6-phosphate [cytosol_0] | several | - | lp_1274 and unknown genes | -
sucrose transport via PEP Pyr PTS | Phosphoenolpyruvate [cytosol_0] + Sucrose [extracellular_0] <-> Pyruvate [cytosol_0] + 6-Phosphosucrose [cytosol_0] | several | - | (lp_0185 or lp_3219) and lp_1274 and (lp_0185 or lp_3219) and unknown gene | -
Galactitol transport via PEP Pyr PTS | Phosphoenolpyruvate [cytosol_0] + Dulcose [extracellular_0] <-> Pyruvate [cytosol_0] + Galactitol 1-phosphate [cytosol_0] | several | - | unknown gene and (lp_3599 or lp_3548) and (lp_3546 or lp_3601) and lp_1274 and (lp_3547 or lp_3600) | -
N Acetyl D glucosamine transport via PEP Pyr PTS | Phosphoenolpyruvate [cytosol_0] + N-Acetyl-D-glucosamine [extracellular_0] <-> Pyruvate [cytosol_0] + N-Acetyl-D-glucosamine 6-phosphate [cytosol_0] | several | - | lp_1274 and (lp_2531 or lp_2969) and unknown gene and (lp_2531 or lp_2969) | -
arbutin transport via PEP Pyr PTS | Phosphoenolpyruvate [cytosol_0] + Ursin [extracellular_0] <-> Pyruvate [cytosol_0] + Arbutin-6P [cytosol_0] | several | - | unknown gene and (lp_3133 or lp_3229 or lp_3527 or lp_3513 or lp_0886 or lp_0905) and lp_1274 and (lp_1399 or lp_3133 or lp_3229 or lp_3527 or lp_3513 or lp_0905 or lp_0886) and (lp_3133 or lp_3527 or lp_3513 or lp_0886 or lp_0905) | -
D sorbitol transport via PEP Pyr PTS periplasm | Phosphoenolpyruvate [cytosol_0] + Sorbitol [extracellular_0] <-> Pyruvate [cytosol_0] + Sorbitol 6-phosphate [cytosol_0] | several | - | lp_3652 and unknown genes and (lp_3620 or lp_3654) and lp_1274 | -
D mannose transport via PEP Pyr PTS | Phosphoenolpyruvate [cytosol_0] + D-Mannose [extracellular_0] <-> Pyruvate [cytosol_0] + D-mannose-6-phosphate [cytosol_0] | several | - | (lp_2648 or lp_0577) or (lp_1274 and lp_0576 and unknown gene and (lp_2650 or lp_0587 or lp_0575 or lp_0586) and (lp_2650 or lp_0587 or lp_0586 or lp_0575)) | -
D glucose transport via PEP Pyr PTS | Phosphoenolpyruvate [cytosol_0] + D-Glucose [extracellular_0] <-> Pyruvate [cytosol_0] + D-glucose-6-phosphate [cytosol_0] | several | - | (lp_0884 and lp_0884 and lp_0884) or (lp_0884 and lp_0884 and lp_1274 and lp_0884 and unknown gene) | -
trehalose transport via PEP Pyr PTS | Phosphoenolpyruvate [cytosol_0] + TRHL [extracellular_0] <-> Pyruvate [cytosol_0] + Trehalose 6-phosphate [cytosol_0] | several | - | (lp_0265 or lp_0264 or lp_3240) and unknown gene and (lp_3240 or lp_0265 or lp_0264) and lp_1274 | -
cellobiose transport via PEP Pyr PTS | Phosphoenolpyruvate [cytosol_0] + CELB [extracellular_0] <-> Pyruvate [cytosol_0] + cellobiose 6-phoshate [cytosol_0] | several | - | ((lp_1398 or lp_2780) and (lp_1155 or lp_0439 or lp_0286 or lp_1164 or lp_3010 or lp_3507 or lp_0436 or lp_0247 or lp_1400)) or (lp_2781 or lp_1399 or lp_3009) | -
Cadmium translocating P type ATPase | ATP [cytosol_0] + H2O [cytosol_0] + Cd2+ [cytosol_0] -> H+ [cytosol_0] + ADP [cytosol_0] + Phosphate [cytosol_0] + Cd2+ [extracellular_0] | several | 3.6.3.3, 3.6.3.46, 3.A.3.-.- | lp_3363 or lp_3327 or lp_3055 | -
cadminum transport out via antiport | H+ [extracellular_0] + Cd2+ [cytosol_0] + K+ [extracellular_0] <-> H+ [cytosol_0] + Cd2+ [extracellular_0] + K+ [cytosol_0] | several | - | lp_3288 | -
ATP phosphohydrolase glycerol 3 phosphate importing | ATP [cytosol_0] + H2O [cytosol_0] + Glycerol-3-phosphate [extracellular_0] -> H+ [cytosol_0] + ADP [cytosol_0] + Phosphate [cytosol_0] + Glycerol-3-phosphate [cytosol_0] | several | 3.6.3.20, 7.6.2.j | lp_1324 or lp_1327 or lp_1326 or lp_1325 | -
TRANS RXNBWI 115401cemaizeexpOH | H2O [cytosol_0] -> H2O [extracellular_0] | several | - | unknown gene | -
Na plus glutamate symport | L-Glutamate [extracellular_0] + Na+ [extracellular_0] <-> L-Glutamate [cytosol_0] + Na+ [cytosol_0] | several | - | lp_2818 | -
nonpolar amino acid transporting ATPase | ATP [cytosol_0] + H2O [cytosol_0] + L-Leucine [extracellular_0] -> H+ [cytosol_0] + ADP [cytosol_0] + Phosphate [cytosol_0] + L-Leucine [cytosol_0] | several | 3.6.3.22 | lp_2981 or lp_2983 or lp_2982 or lp_2984 or lp_2985 | -
TRANS RXNBWI 115637cemaizeexpLEU | H+ [extracellular_0] + L-Leucine [extracellular_0] <-> H+ [cytosol_0] + L-Leucine [cytosol_0] | several | - | lp_2213 or lp_0399 or lp_3466 | -
L arabinose transport via proton symport | H+ [extracellular_0] + L-Arabinose [extracellular_0] <-> H+ [cytosol_0] + L-Arabinose [cytosol_0] | several | - | lp_3557 | -
oligopeptide transporting ATPase | ATP [cytosol_0] + H2O [cytosol_0] + Cys-Gly [extracellular_0] -> H+ [cytosol_0] + ADP [cytosol_0] + Phosphate [cytosol_0] + Cys-Gly [cytosol_0] | several | 3.6.3.23, 3.A.1.5.- | lp_1265 or lp_1263 or lp_1264 or (lp_0783 or lp_3686 or lp_1261 or lp_0201 or lp_0018 or lp_0092 or lp_0200) | -
D gluconate transport via proton symport reversible | H+ [extracellular_0] + GLCN [extracellular_0] <-> H+ [cytosol_0] + GLCN [cytosol_0] | several | - | lp_1249 | -
TRANS RXN 173ce | NH3 [extracellular_0] <-> NH3 [cytosol_0] | several | - | lp_0349 | -
iron II transport via ABC system | ATP [cytosol_0] + H2O [cytosol_0] + Fe2+ [extracellular_0] -> H+ [cytosol_0] + ADP [cytosol_0] + Phosphate [cytosol_0] + Fe2+ [cytosol_0] | several | - | lp_1466 | -
NMN permease periplasm | Nicotinamide ribonucleotide [extracellular_0] <-> Nicotinamide ribonucleotide [cytosol_0] | several | - | lp_0559 | -
oligopeptide transporting ATPase | ATP [cytosol_0] + H2O [cytosol_0] + Gly-Met [extracellular_0] -> H+ [cytosol_0] + ADP [cytosol_0] + Phosphate [cytosol_0] + Gly-Met [cytosol_0] | several | 3.6.3.23, 3.A.1.5.- | lp_1265 or lp_1263 or lp_1264 or (lp_0201 or lp_0783 or lp_3686 or lp_1261 or lp_0200 or lp_0018 or lp_0092) | -
phosphate transporting ATPase | ATP [cytosol_0] + H2O [cytosol_0] + Phosphate [extracellular_0] <-> H+ [cytosol_0] + ADP [cytosol_0] + 2 Phosphate [cytosol_0] | several | 3.6.3.27, 3.A.1.7.-, 7.3.2.1 | (lp_0750 or lp_0749) and (lp_0746 or lp_0733) and lp_0747 and lp_0748 | -
nonpolar amino acid transporting ATPase | ATP [cytosol_0] + H2O [cytosol_0] + L-Methionine [extracellular_0] -> H+ [cytosol_0] + ADP [cytosol_0] + Phosphate [cytosol_0] + L-Methionine [cytosol_0] | several | 3.6.3.22 | (lp_1745 or lp_2351) and unknown gene and (lp_1746 or lp_2350) | -
cytochrome oxidase bo3 ubiquinol 8 25 protons | 2.5 H+ [cytosol_0] + Ubiquinol-8 [cytosol_0] + 0.5 O2 [cytosol_0] -> H2O [cytosol_0] + 2.5 H+ [extracellular_0] + Ubiquinone-8 [cytosol_0] | several | - | lp_1126 and lp_1125 | -
Choline ABC transport | ATP [cytosol_0] + H2O [cytosol_0] + Choline sulfate [extracellular_0] -> H+ [cytosol_0] + ADP [cytosol_0] + Phosphate [cytosol_0] + Choline sulfate [cytosol_0] | several | - | lp_1607 | -
choline transport via ABC system | ATP [cytosol_0] + H2O [cytosol_0] + Choline [extracellular_0] -> H+ [cytosol_0] + ADP [cytosol_0] + Phosphate [cytosol_0] + Choline [cytosol_0] | several | - | lp_1607 | -
oligopeptide transporting ATPase | ATP [cytosol_0] + H2O [cytosol_0] + ala-L-asp-L [extracellular_0] -> H+ [cytosol_0] + ADP [cytosol_0] + Phosphate [cytosol_0] + ala-L-asp-L [cytosol_0] | several | 3.6.3.23, 3.A.1.5.- | lp_1265 or lp_1263 or lp_1264 or (lp_0201 or lp_3686 or lp_1261 or lp_0783 or lp_0200 or lp_0092 or lp_0018) | -
TRANS RXNBWI 115637cemaizeexpILE | H+ [extracellular_0] + L-Isoleucine [extracellular_0] <-> H+ [cytosol_0] + L-Isoleucine [cytosol_0] | several | - | lp_2213 or lp_0399 or lp_3466 | -
NADH dehydrogenase demethylmenaquinone 8 28 protons | 3.8 H+ [cytosol_0] + NADH [cytosol_0] + 2-Demethylmenaquinone 8 [cytosol_0] <-> NAD [cytosol_0] + 2.8 H+ [extracellular_0] + 2-Demethylmenaquinol 8 [cytosol_0] | several | 1.6.5.3 | lp_1350 | -
Gly Phe ABC transporters | ATP [cytosol_0] + H2O [cytosol_0] + Gly-Phe [extracellular_0] -> H+ [cytosol_0] + ADP [cytosol_0] + Phosphate [cytosol_0] + Gly-Phe [cytosol_0] | several | 3.A.1.5.- | lp_1265 or lp_1263 or lp_1264 or (lp_0018 or lp_0092 or lp_0200 or lp_0783 or lp_3686 or lp_1261 or lp_0201) | -
D serine transport via proton symport | H+ [extracellular_0] + D-Serine [extracellular_0] <-> H+ [cytosol_0] + D-Serine [cytosol_0] | several | 2.A.3.1.- | lp_1811 or lp_2240 or lp_3339 | -
TRANS RXNBWI 115637cemaizeexpSER | H+ [extracellular_0] + L-Serine [extracellular_0] <-> H+ [cytosol_0] + L-Serine [cytosol_0] | several | 2.A.42.-.- | (lp_1811 or lp_3339 or lp_2240) or lp_0502 | -
D xylose transport in via proton symport | H+ [extracellular_0] + Xylose [extracellular_0] <-> H+ [cytosol_0] + Xylose [cytosol_0] | several | - | lp_3557 or (lp_0331 or lp_0975) | -
ferrichrome transport via ABC system | ATP [cytosol_0] + H2O [cytosol_0] + Ferrichrome [extracellular_0] -> H+ [cytosol_0] + ADP [cytosol_0] + Phosphate [cytosol_0] + Ferrichrome [cytosol_0] | several | - | unknown gene and lp_3106 and unknown genes | -
D methionine transport via ABC system | ATP [cytosol_0] + H2O [cytosol_0] + D-Methionine [extracellular_0] -> H+ [cytosol_0] + ADP [cytosol_0] + Phosphate [cytosol_0] + D-Methionine [cytosol_0] | several | 7.4.2.j | (lp_1745 or lp_2351) and unknown gene and (lp_1746 or lp_2350) | -
Butyro betaine ABC transport | ATP [cytosol_0] + H2O [cytosol_0] + Butyro-betaine [extracellular_0] -> H+ [cytosol_0] + ADP [cytosol_0] + Phosphate [cytosol_0] + Butyro-betaine [cytosol_0] | several | - | lp_0368 and lp_0367 and lp_0367 | -
Gly Cys ABC transporters | ATP [cytosol_0] + H2O [cytosol_0] + Gly-Cys [extracellular_0] -> H+ [cytosol_0] + ADP [cytosol_0] + Phosphate [cytosol_0] + Gly-Cys [cytosol_0] | several | 3.A.1.5.- | lp_1265 or lp_1263 or lp_1264 or (lp_0092 or lp_0018 or lp_0200 or lp_3686 or lp_0783 or lp_1261 or lp_0201) | -
TRANS RXN 206ce | H+ [extracellular_0] + XAN [extracellular_0] <-> H+ [cytosol_0] + XAN [cytosol_0] | several | 2.A.40.-.- | lp_2710 | -
NADH dehydrogenase ubiquinone 8 35 protons | 4.5 H+ [cytosol_0] + NADH [cytosol_0] + Ubiquinone-8 [cytosol_0] <-> NAD [cytosol_0] + 3.5 H+ [extracellular_0] + Ubiquinol-8 [cytosol_0] | several | 1.6.5.3 | lp_1350 | -
oligopeptide transporting ATPase | ATP [cytosol_0] + H2O [cytosol_0] + Gly-Gln [extracellular_0] -> H+ [cytosol_0] + ADP [cytosol_0] + Phosphate [cytosol_0] + Gly-Gln [cytosol_0] | several | 3.6.3.23, 3.A.1.5.- | lp_1265 or lp_1263 or lp_1264 or (lp_0783 or lp_3686 or lp_1261 or lp_0201 or lp_0018 or lp_0092 or lp_0200) | -
allantoin transport in via proton symport | H+ [extracellular_0] + Allantoin [extracellular_0] <-> H+ [cytosol_0] + Allantoin [cytosol_0] | several | - | lp_3374 | -
riboflavin transport in via proton symport | H+ [extracellular_0] + Riboflavin [extracellular_0] <-> H+ [cytosol_0] + Riboflavin [cytosol_0] | several | - | lp_1887 | -
L arabinose transport via ABC system | ATP [cytosol_0] + H2O [cytosol_0] + L-Arabinose [extracellular_0] -> H+ [cytosol_0] + ADP [cytosol_0] + Phosphate [cytosol_0] + L-Arabinose [cytosol_0] | several | - | lp_3643 and lp_3644 and lp_3642 | -
D alanine transport via proton symport | H+ [extracellular_0] + D-Alanine [extracellular_0] <-> H+ [cytosol_0] + D-Alanine [cytosol_0] | several | 2.A.3.1.- | (lp_3339 or lp_2240 or lp_1811) or (unknown gene and (lp_1811 or lp_2240 or lp_3339)) | -
D galactose transport in via proton symport | H+ [extracellular_0] + Galactose [extracellular_0] <-> H+ [cytosol_0] + Galactose [cytosol_0] | several | - | lp_3557 or lp_0498 | -
TRANS RXN 199ce | H+ [extracellular_0] + Cytosine [extracellular_0] <-> H+ [cytosol_0] + Cytosine [cytosol_0] | several | - | lp_3374 | -
Na plus malate symporter | Na+ [extracellular_0] + L-Malate [extracellular_0] <-> Na+ [cytosol_0] + L-Malate [cytosol_0] | several | - | lp_1102 or lp_0056 | -
a ketoglutaratemalate translocator extracellular | 2-Oxoglutarate [cytosol_0] + L-Malate [extracellular_0] <-> 2-Oxoglutarate [extracellular_0] + L-Malate [cytosol_0] | several | - | lp_1087 | -
Transport of a ketoglutarate extracellular | H+ [extracellular_0] + 2-Oxoglutarate [extracellular_0] <-> H+ [cytosol_0] + 2-Oxoglutarate [cytosol_0] | several | 2.A.1.6.- | lp_1102 or lp_0056 | -
Maltose permease MAL31 | H+ [extracellular_0] + L-Malate [extracellular_0] <-> H+ [cytosol_0] + L-Malate [cytosol_0] | several | 2.A.56.-.- | lp_1102 or lp_0056 | -
Thiamine transporter | H+ [extracellular_0] + Thiamin [extracellular_0] <-> H+ [cytosol_0] + Thiamin [cytosol_0] | several | - | lp_3374 | -
TRANS RXNAVI 26732cebrachyexpCPD 3609 | ATP [cytosol_0] + H2O [cytosol_0] + Maltose [extracellular_0] -> H+ [cytosol_0] + ADP [cytosol_0] + Phosphate [cytosol_0] + Maltose [cytosol_0] | several | 3.6.3.18, 3.6.3.19, 3.A.1.1.- | lp_3642 and lp_3644 and lp_3643 | -
L lactate reversible transport via proton symport | H+ [extracellular_0] + L-Lactate [extracellular_0] <-> H+ [cytosol_0] + L-Lactate [cytosol_0] | several | - | lp_1814 | -
Glycine betaine transport via ABC system | ATP [cytosol_0] + H2O [cytosol_0] + BET [extracellular_0] -> H+ [cytosol_0] + ADP [cytosol_0] + Phosphate [cytosol_0] + BET [cytosol_0] | several | 3.A.1.12.- | (lp_0367 and lp_0367 and lp_0368) or lp_0368 | -
Gly Try ABC transporters | ATP [cytosol_0] + H2O [cytosol_0] + Gly-Tyr [extracellular_0] -> H+ [cytosol_0] + ADP [cytosol_0] + Phosphate [cytosol_0] + Gly-Tyr [cytosol_0] | several | 3.A.1.5.- | lp_1265 or lp_1263 or lp_1264 or (lp_0201 or lp_0783 or lp_3686 or lp_1261 or lp_0200 or lp_0092 or lp_0018) | -
ATP phosphohydrolase ferric ion transporting | ATP [cytosol_0] + H2O [cytosol_0] + fe3 [extracellular_0] -> H+ [cytosol_0] + ADP [cytosol_0] + Phosphate [cytosol_0] + fe3 [cytosol_0] | several | 3.6.3.30, 7.2.2.e | unknown gene | -
TRANS RXNBWI 115525cemaizeexpNA plus | H+ [cytosol_0] + Na+ [extracellular_0] <-> H+ [extracellular_0] + Na+ [cytosol_0] | several | - | (lp_2827 or lp_0400 or lp_3565) or (lp_2674 or lp_2608 or lp_0815 or lp_0902) or ((lp_2608 or lp_2674 or lp_0902 or lp_0815) and unknown gene) | -
manganese transport in via proton symport | H+ [extracellular_0] + Mn2+ [extracellular_0] -> H+ [cytosol_0] + Mn2+ [cytosol_0] | several | 2.A.55.-.- | lp_1295 or lp_2992 or lp_0275 | -
cobalt Co plus 2 transport via diffusion extracellular to periplasm | Co2+ [cytosol_0] <-> Co2+ [extracellular_0] | several | - | lp_2565 or lp_2206 | -
arsenobetaine transport in via ABC system | ATP [cytosol_0] + H2O [cytosol_0] + ARSENOBETAINE [extracellular_0] -> H+ [cytosol_0] + ADP [cytosol_0] + Phosphate [cytosol_0] + ARSENOBETAINE [cytosol_0] | several | - | lp_0367 and lp_0367 and lp_0368 | -
L methionine S oxide transport via ABC system | ATP [cytosol_0] + H2O [cytosol_0] + L-Methionine S-oxide [extracellular_0] -> H+ [cytosol_0] + ADP [cytosol_0] + Phosphate [cytosol_0] + L-Methionine S-oxide [cytosol_0] | several | - | unknown gene and (lp_1746 or lp_2350) and (lp_1745 or lp_2351) | -
Mercury Hg plus 2 ABC transporter periplasm | ATP [cytosol_0] + H2O [cytosol_0] + Hg2+ [cytosol_0] -> H+ [cytosol_0] + ADP [cytosol_0] + Phosphate [cytosol_0] + Hg2+ [extracellular_0] | several | - | lp_3055 or lp_3327 or lp_3363 | -
oligopeptide transporting ATPase | ATP [cytosol_0] + H2O [cytosol_0] + Ala-Leu [extracellular_0] -> H+ [cytosol_0] + ADP [cytosol_0] + Phosphate [cytosol_0] + Ala-Leu [cytosol_0] | several | 3.6.3.23, 3.A.1.5.- | lp_1265 or lp_1263 or lp_1264 or (lp_0201 or lp_3686 or lp_0783 or lp_1261 or lp_0200 or lp_0018 or lp_0092) | -
oligopeptide transporting ATPase | ATP [cytosol_0] + H2O [cytosol_0] + gly-asp-L [extracellular_0] -> H+ [cytosol_0] + ADP [cytosol_0] + Phosphate [cytosol_0] + gly-asp-L [cytosol_0] | several | 3.6.3.23 | lp_1265 or lp_1263 or lp_1264 or (lp_0201 or lp_1261 or lp_3686 or lp_0783 or lp_0200 or lp_0018 or lp_0092) | -
nitrate transport in via proton symport | H+ [extracellular_0] + Nitrate [extracellular_0] <-> H+ [cytosol_0] + Nitrate [cytosol_0] | several | - | lp_1481 | -
Nitrate reductase Ubiquinol 8 periplasm | 2 H+ [cytosol_0] + Ubiquinol-8 [cytosol_0] + Nitrate [cytosol_0] -> H2O [cytosol_0] + 2 H+ [extracellular_0] + Nitrite [cytosol_0] + Ubiquinone-8 [cytosol_0] | several | 1.7.99.4 | lp_1500 and lp_1497 and lp_1499 and lp_1498 | -
monosaccharide transporting ATPase | ATP [cytosol_0] + H2O [cytosol_0] + D-Ribose [extracellular_0] -> H+ [cytosol_0] + ADP [cytosol_0] + Phosphate [cytosol_0] + D-Ribose [cytosol_0] | several | 3.6.3.17 | lp_3658 | -
TRANS RXNBWI 115572cemaizeexpHYPOXANTHINE | H+ [extracellular_0] + HYXN [extracellular_0] <-> H+ [cytosol_0] + HYXN [cytosol_0] | several | - | lp_2712 or lp_0848 | -
Crotono betaine ABC transport | ATP [cytosol_0] + H2O [cytosol_0] + crotonobetaine [extracellular_0] -> H+ [cytosol_0] + ADP [cytosol_0] + Phosphate [cytosol_0] + crotonobetaine [cytosol_0] | several | - | lp_0368 and lp_0367 and lp_0367 | -
Dipeptide transport via ABC system gly pro L | ATP [cytosol_0] + H2O [cytosol_0] + gly-pro-L [extracellular_0] -> H+ [cytosol_0] + ADP [cytosol_0] + Phosphate [cytosol_0] + gly-pro-L [cytosol_0] | several | 3.A.1.5.- | lp_1265 or lp_1263 or lp_1264 or (lp_0200 or lp_0018 or lp_0092 or lp_0201 or lp_3686 or lp_0783 or lp_1261) | -
Gly Leu ABC transporters | ATP [cytosol_0] + H2O [cytosol_0] + Gly-Leu [extracellular_0] -> H+ [cytosol_0] + ADP [cytosol_0] + Phosphate [cytosol_0] + Gly-Leu [cytosol_0] | several | 3.A.1.5.- | lp_1265 or lp_1263 or lp_1264 or (lp_0200 or lp_0018 or lp_0092 or lp_0201 or lp_3686 or lp_1261 or lp_0783) | -
nonpolar amino acid transporting ATPase | ATP [cytosol_0] + H2O [cytosol_0] + L-Isoleucine [extracellular_0] -> H+ [cytosol_0] + ADP [cytosol_0] + Phosphate [cytosol_0] + L-Isoleucine [cytosol_0] | several | 3.6.3.22 | lp_2981 or lp_2983 or lp_2982 or lp_2984 | -
Biotin ABC transporter | ATP [cytosol_0] + H2O [cytosol_0] + BIOT [extracellular_0] -> H+ [cytosol_0] + ADP [cytosol_0] + Phosphate [cytosol_0] + BIOT [cytosol_0] | several | - | lp_0336 | -
ABC type manganese permease complex | ATP [cytosol_0] + H2O [cytosol_0] + Mn2+ [extracellular_0] -> H+ [cytosol_0] + ADP [cytosol_0] + Phosphate [cytosol_0] + Mn2+ [cytosol_0] | several | 3.6.3.35, 3.A.1.15.-, 7.2.2.c | lp_1097 and lp_1096 and lp_1095 and unknown gene | -
TRANS RXNAVI 26568ce | O2 [extracellular_0] <-> O2 [cytosol_0] | several | - | unknown gene | -
Dipeptide transport via ABC system gly glu | ATP [cytosol_0] + H2O [cytosol_0] + gly-glu-L [extracellular_0] -> H+ [cytosol_0] + ADP [cytosol_0] + Phosphate [cytosol_0] + gly-glu-L [cytosol_0] | several | - | lp_1265 or lp_1263 or lp_1264 or (lp_0200 or lp_0018 or lp_0092 or lp_0201 or lp_0783 or lp_3686 or lp_1261) | -
TRANS RXNBWI 115637cemaizeexpVAL | H+ [extracellular_0] + L-Valine [extracellular_0] <-> H+ [cytosol_0] + L-Valine [cytosol_0] | several | - | lp_3466 or lp_0399 or lp_2213 | -
oligopeptide transporting ATPase | ATP [cytosol_0] + H2O [cytosol_0] + Ala-Gln [extracellular_0] -> H+ [cytosol_0] + ADP [cytosol_0] + Phosphate [cytosol_0] + Ala-Gln [cytosol_0] | several | 3.6.3.23, 3.A.1.5.- | lp_1265 or lp_1263 or lp_1264 or (lp_0201 or lp_1261 or lp_3686 or lp_0783 or lp_0200 or lp_0092 or lp_0018) | -
Uracil permease | H+ [extracellular_0] + Uracil [extracellular_0] <-> H+ [cytosol_0] + Uracil [cytosol_0] | several | 2.A.40.-.- | lp_3374 or lp_2371 | -
ATP phosphohydrolase polar amino acid importing | ATP [cytosol_0] + H2O [cytosol_0] + L-Glutamine [extracellular_0] -> H+ [cytosol_0] + ADP [cytosol_0] + Phosphate [cytosol_0] + L-Glutamine [cytosol_0] | several | 3.6.3.21, 7.4.2.1 | lp_0878 | -
Dipeptide transport via ABC system met ala | ATP [cytosol_0] + H2O [cytosol_0] + met-L-ala-L [extracellular_0] -> H+ [cytosol_0] + ADP [cytosol_0] + Phosphate [cytosol_0] + met-L-ala-L [cytosol_0] | several | 3.A.1.5.- | lp_1265 or lp_1263 or lp_1264 or (lp_0783 or lp_3686 or lp_1261 or lp_0201 or lp_0018 or lp_0092 or lp_0200) | -
nonpolar amino acid transporting ATPase | ATP [cytosol_0] + H2O [cytosol_0] + L-Valine [extracellular_0] -> H+ [cytosol_0] + ADP [cytosol_0] + Phosphate [cytosol_0] + L-Valine [cytosol_0] | several | 3.6.3.22 | lp_2981 or lp_2983 or lp_2982 or lp_2984 | -
Dipeptide transport via ABC system gly asn | ATP [cytosol_0] + H2O [cytosol_0] + gly-asn-L [extracellular_0] -> H+ [cytosol_0] + ADP [cytosol_0] + Phosphate [cytosol_0] + gly-asn-L [cytosol_0] | several | 3.A.1.5.- | lp_1265 or lp_1263 or lp_1264 or (lp_3686 or lp_0783 or lp_1261 or lp_0201 or lp_0018 or lp_0092 or lp_0200) | -
TRANS RXN 187ce | K+ [extracellular_0] <-> K+ [cytosol_0] | several | 1.A.1.-.- | lp_2262 | -
oligopeptide transporting ATPase | ATP [cytosol_0] + H2O [cytosol_0] + Ala-His [extracellular_0] -> H+ [cytosol_0] + ADP [cytosol_0] + Phosphate [cytosol_0] + Ala-His [cytosol_0] | several | 3.6.3.23, 3.A.1.5.- | lp_1265 or lp_1263 or lp_1264 or (lp_0783 or lp_3686 or lp_1261 or lp_0201 or lp_0092 or lp_0018 or lp_0200) | -
thiamine transport via ABC system | ATP [cytosol_0] + H2O [cytosol_0] + Thiamin [extracellular_0] -> H+ [cytosol_0] + ADP [cytosol_0] + Phosphate [cytosol_0] + Thiamin [cytosol_0] | several | 7.6.2.p | lp_0218 and lp_0217 and unknown gene | -
Myo inositol transporter 1 | H+ [extracellular_0] + L-Inositol [extracellular_0] <-> H+ [cytosol_0] + L-Inositol [cytosol_0] | several | - | lp_3611 | -
CO2 transporter via diffusion | CO2 [extracellular_0] <-> CO2 [cytosol_0] | several | - | unknown gene | -
D Glucose ABC transport | ATP [cytosol_0] + H2O [cytosol_0] + D-Glucose [extracellular_0] -> H+ [cytosol_0] + ADP [cytosol_0] + Phosphate [cytosol_0] + D-Glucose [cytosol_0] | several | 7.5.2.- | lp_3643 and lp_3644 and lp_3642 | -
Copper transport via ABC system | ATP [cytosol_0] + H2O [cytosol_0] + Cu2+ [extracellular_0] -> H+ [cytosol_0] + ADP [cytosol_0] + Phosphate [cytosol_0] + Cu2+ [cytosol_0] | several | - | lp_3055 or lp_3363 or lp_3327 | -
Copper transporting ATPase | ATP [cytosol_0] + H2O [cytosol_0] + Cu2+ [cytosol_0] -> H+ [cytosol_0] + ADP [cytosol_0] + Phosphate [cytosol_0] + Cu2+ [extracellular_0] | several | 3.6.3.-, 3.6.3.4, 3.A.3.-.- | lp_3055 or lp_3363 or lp_3327 | -
zinc transport via ABC system | ATP [cytosol_0] + H2O [cytosol_0] + Zn2+ [extracellular_0] -> H+ [cytosol_0] + ADP [cytosol_0] + Phosphate [cytosol_0] + Zn2+ [cytosol_0] | several | 3.A.1.15.-, 7.2.2.s | lp_0463 and unknown genes | -
ZN2t4 | H+ [extracellular_0] + Zn2+ [cytosol_0] + K+ [extracellular_0] <-> H+ [cytosol_0] + Zn2+ [extracellular_0] + K+ [cytosol_0] | several | - | lp_3288 | -
Mg2 plus importing ATPase | ATP [cytosol_0] + H2O [cytosol_0] + Mg [extracellular_0] -> H+ [cytosol_0] + ADP [cytosol_0] + Phosphate [cytosol_0] + Mg [cytosol_0] | several | 3.6.3.2, 7.2.2.m | unknown gene | -
TRANS RXN 141ce | Mg [cytosol_0] <-> Mg [extracellular_0] | several | 1.A.35.-.- | lp_2206 or lp_2565 | -
TRANS RXN 58cp | H+ [extracellular_0] + L-Lysine [extracellular_0] <-> H+ [cytosol_0] + L-Lysine [cytosol_0] | several | - | lp_1008 | -
L lysine transport out via proton antiport reversible | H+ [extracellular_0] + L-Lysine [cytosol_0] <-> H+ [cytosol_0] + L-Lysine [extracellular_0] | several | - | lp_1409 | -

Genes: lp_1481, lp_1125, lp_1745, lp_2351, lp_2350, lp_1746, lp_3055, lp_3327, lp_3363, lp_3339, lp_2240, lp_1811, lp_1265, lp_1263, lp_1264, lp_0200, lp_0018, lp_0092, lp_0201, lp_0783, lp_3686, lp_1261, lp_3513, lp_3527, lp_0905, lp_0886, lp_3133, lp_1399, lp_3229, lp_1274, lp_2097, lp_3518, lp_1324, lp_1327, lp_1326, lp_1325, lp_2818, lp_2981, lp_2983, lp_2982, lp_2984, lp_2985, lp_3557, lp_0230, lp_0232, lp_2213, lp_0399, lp_3466, lp_1249, lp_0349, lp_1466, lp_0559, lp_0750, lp_0749, lp_0746, lp_0733, lp_0747, lp_0748, lp_1126, lp_1607, lp_0463, lp_1350, lp_0185, lp_3219, lp_3599, lp_3548, lp_3546, lp_3601, lp_3547, lp_3600, lp_0502, lp_0331, lp_0975, lp_3106, lp_2531, lp_2969, lp_0368, lp_0367, lp_2710, lp_3374, lp_1887, lp_3643, lp_3644, lp_3642, lp_3652, lp_3620, lp_3654, lp_0498, lp_1087, lp_1102, lp_0056, lp_2648, lp_0577, lp_0576, lp_2650, lp_0587, lp_0575, lp_0586, lp_1814, lp_1008, lp_3288, lp_2827, lp_0400, lp_3565, lp_2674, lp_2608, lp_0815, lp_0902, lp_1500, lp_1497, lp_1498, lp_1499, lp_1295, lp_2992, lp_0275, lp_2565, lp_2206, lp_0884, lp_0265, lp_0264, lp_3240, lp_3658, lp_2712, lp_0848, lp_0336, lp_1097, lp_1096, lp_1095, lp_2371, lp_0878, lp_2262, lp_0218, lp_0217, lp_1398, lp_2780, lp_1155, lp_0439, lp_0286, lp_1164, lp_3010, lp_3507, lp_0436, lp_0247, lp_1400, lp_2781, lp_3009, lp_1409, lp_3611

Subsystem: Transport